One subsystem of Path2Models BMID000000140400, a genome-scale metabolic model of Eubacterium limosum (strain KIST612): 2 reactions and 7 genes.
The model assigns no subsystems; reactions are grouped by the KEGG pathway of their KEGG reaction, so a group may be only a fragment of its pathway. Arrows are two-way because the pipeline did not curate directions.

reaction | equation | compartment | EC | gene rule | PMID
L-tyrosine:2-oxoglutarate aminotransferase | 2-oxoglutarate + L-tyrosine zwitterion <=> 3-(4-hydroxyphenyl)pyruvate + L-glutamate | intracellular | 2.6.1.1, 2.6.1.5, 2.6.1.57, 2.6.1.9 | ELI_0170 or ELI_1218 or ELI_0360 or ELI_1699 or MetaCyc_GH0C_1697_MONOMER | -
Prephenate:NAD+ oxidoreductase(decarboxylating) | prephenate + NAD(+) <=> NADH(2-) + CO(2) + 3-(4-hydroxyphenyl)pyruvate | intracellular | 1.3.1.12, 1.3.1.43, 1.3.1.52 | ELI_0131 or MetaCyc_GH0C_131_MONOMER | -

Subsystem: Novobiocin biosynthesis